One subsystem of Cecum.out.p_ctg.gfa.seq.fa.len.circular.fa.120 (ParkinsonLab/ChickenGIT_modeling), a genome-scale metabolic model of an organism or community that the file does not name: 4 reactions and 3 genes.

1. Anaerobic Adenosine desoxribonucleotide-triphosphate reductase, EC 1.1.98.6
   H+ + ATP + Formate → H2O + CO2 + dATP  (cytosol)
   Genes: Cecum_out_p_ctg_gfa_seq_fa_len_circular__1685699_1683555 or Cecum_out_p_ctg_gfa_seq_fa_len_circular__1687952_1685799 or Cecum_out_p_ctg_gfa_seq_fa_len_circular__928288_930546

2. Anaerobic Cytosine desoxribonucleotide-triphosphate reductase, EC 1.1.98.6
   H+ + Formate + CTP → H2O + CO2 + dCTP  (cytosol)
   Genes: Cecum_out_p_ctg_gfa_seq_fa_len_circular__1685699_1683555 or Cecum_out_p_ctg_gfa_seq_fa_len_circular__1687952_1685799 or Cecum_out_p_ctg_gfa_seq_fa_len_circular__928288_930546

3. Anaerobic Guanine desoxribonucleotide-triphosphate reductase, EC 1.1.98.6
   H+ + Formate + GTP → H2O + CO2 + dGTP  (cytosol)
   Genes: Cecum_out_p_ctg_gfa_seq_fa_len_circular__1685699_1683555 or Cecum_out_p_ctg_gfa_seq_fa_len_circular__1687952_1685799 or Cecum_out_p_ctg_gfa_seq_fa_len_circular__928288_930546

4. Anaerobic Uridine desoxribonucleotide-triphosphate reductase, EC 1.1.98.6
   H+ + Formate + UTP → H2O + CO2 + dUTP  (cytosol)
   Genes: Cecum_out_p_ctg_gfa_seq_fa_len_circular__1685699_1683555 or Cecum_out_p_ctg_gfa_seq_fa_len_circular__1687952_1685799 or Cecum_out_p_ctg_gfa_seq_fa_len_circular__928288_930546

Subsystem: pyrimidine deoxyribonucleotides de novo biosynthesis II